Water-water cycle in an organism or community that the file does not name (part 57 of 206)
Subsystem of Model Exported from COBRA Toolbox (emilpaulitz/PCM), a genome-scale metabolic model of an organism or community that the file does not name. It holds 4779 reactions and 70 genes.

1323. photosystem II, EC 1.10.3.9
   2 H2O, water [chloroplast] + 4 H+, proton [chloroplast] + 4 Photon [chloroplast] + 2 Plastoquinone-9 [chloroplast] + 0.00847227 prot_G00024 [chloroplast] + 0.00585607 prot_G00137 [chloroplast] + 0.00852701 prot_G00232 [chloroplast] + 0.0043989 prot_G00284 [chloroplast] + 0.00411388 prot_G00503 [chloroplast] + 0.00354605 prot_G00579 [chloroplast] + 0.00334461 prot_G00816 [chloroplast] + 0.00747528 prot_G01199 [chloroplast] + 0.0106338 prot_G01365 [chloroplast] + 0.0118793 prot_G01575 [chloroplast] + 0.0033811 prot_G01636 [chloroplast] + 0.0170967 prot_G01673 [chloroplast] + 0.014829 prot_G01779 [chloroplast] + 0.0144323 prot_P56761 [chloroplast] + 0.00342562 prot_P56779 [chloroplast] + 0.00150243 prot_P56781 [chloroplast] + 0.0025454 prot_P56782 [chloroplast] + 0.00239724 prot_P56790 [chloroplast] + 0.00163125 prot_P60129 [chloroplast] + 0.00139477 prot_P61839 [chloroplast] + 0.00161446 prot_P62095 [chloroplast] + 0.00152104 prot_P62100 [chloroplast] + 0.00138054 prot_P62109 [chloroplast] + 0.00172321 prot_P62113 [chloroplast] => O2, oxygen [chloroplast] + 4 H+, proton [thylakoidLumen] + 2 Plastoquinol-9 [chloroplast]
   Genes: ATTanz_1_CG10110 and ATTanz_1_CG10430 and ATTanz_1_CG11040 and ATTanz_1_CG11250 and ATTanz_1_1G15490 and ATTanz_1_1G42390 and ATTanz_1_1G59910 and ATTanz_1_1G70640 and ATTanz_1_2G14190 and ATTanz_1_2G29960 and ATTanz_1_3G30260 and ATTanz_1_4G14150 and ATTanz_1_5G66040 and AtCg00070 and AtCg00080 and AtCg00220 and AtCg00270 and AtCg00300 and AtCg00550 and AtCg00560 and AtCg00570 and AtCg00580 and AtCg00690 and AtCg00700

1324. photosystem II, EC 1.10.3.9
   2 H2O, water [chloroplast] + 4 H+, proton [chloroplast] + 4 Photon [chloroplast] + 2 Plastoquinone-9 [chloroplast] + 0.00847227 prot_G00024 [chloroplast] + 0.00585607 prot_G00137 [chloroplast] + 0.00852701 prot_G00232 [chloroplast] + 0.0043989 prot_G00284 [chloroplast] + 0.00411388 prot_G00503 [chloroplast] + 0.00354605 prot_G00579 [chloroplast] + 0.00334461 prot_G00816 [chloroplast] + 0.00721216 prot_G01079 [chloroplast] + 0.0106338 prot_G01365 [chloroplast] + 0.0106965 prot_G01588 [chloroplast] + 0.0266649 prot_G01696 [chloroplast] + 0.0170967 prot_G01731 [chloroplast] + 0.0033811 prot_G01765 [chloroplast] + 0.0144323 prot_P56761 [chloroplast] + 0.00342562 prot_P56779 [chloroplast] + 0.00150243 prot_P56781 [chloroplast] + 0.0025454 prot_P56782 [chloroplast] + 0.00239724 prot_P56790 [chloroplast] + 0.00163125 prot_P60129 [chloroplast] + 0.00139477 prot_P61839 [chloroplast] + 0.00161446 prot_P62095 [chloroplast] + 0.00152104 prot_P62100 [chloroplast] + 0.00138054 prot_P62109 [chloroplast] + 0.00172321 prot_P62113 [chloroplast] => O2, oxygen [chloroplast] + 4 H+, proton [thylakoidLumen] + 2 Plastoquinol-9 [chloroplast]
   Genes: ATTanz_1_CG10360 and ATTanz_1_CG10590 and ATTanz_1_CG11360 and ATTanz_1_CG11450 and ATTanz_1_1G15490 and ATTanz_1_1G42390 and ATTanz_1_1G59910 and ATTanz_1_1G70640 and ATTanz_1_2G14190 and ATTanz_1_2G29960 and ATTanz_1_3G30260 and ATTanz_1_4G28350 and ATTanz_1_5G66040 and AtCg00070 and AtCg00080 and AtCg00220 and AtCg00270 and AtCg00300 and AtCg00550 and AtCg00560 and AtCg00570 and AtCg00580 and AtCg00690 and AtCg00700

1325. photosystem II, EC 1.10.3.9
   2 H2O, water [chloroplast] + 4 H+, proton [chloroplast] + 4 Photon [chloroplast] + 2 Plastoquinone-9 [chloroplast] + 0.00847227 prot_G00024 [chloroplast] + 0.00585607 prot_G00137 [chloroplast] + 0.00852701 prot_G00232 [chloroplast] + 0.0043989 prot_G00284 [chloroplast] + 0.00411388 prot_G00503 [chloroplast] + 0.00354605 prot_G00579 [chloroplast] + 0.00334461 prot_G00816 [chloroplast] + 0.00747528 prot_G01199 [chloroplast] + 0.0106338 prot_G01365 [chloroplast] + 0.0118793 prot_G01575 [chloroplast] + 0.0170967 prot_G01601 [chloroplast] + 0.0033811 prot_G01664 [chloroplast] + 0.014829 prot_G01779 [chloroplast] + 0.0144323 prot_P56761 [chloroplast] + 0.00342562 prot_P56779 [chloroplast] + 0.00150243 prot_P56781 [chloroplast] + 0.0025454 prot_P56782 [chloroplast] + 0.00239724 prot_P56790 [chloroplast] + 0.00163125 prot_P60129 [chloroplast] + 0.00139477 prot_P61839 [chloroplast] + 0.00161446 prot_P62095 [chloroplast] + 0.00152104 prot_P62100 [chloroplast] + 0.00138054 prot_P62109 [chloroplast] + 0.00172321 prot_P62113 [chloroplast] => O2, oxygen [chloroplast] + 4 H+, proton [thylakoidLumen] + 2 Plastoquinol-9 [chloroplast]
   Genes: ATTanz_1_CG10110 and ATTanz_1_CG10430 and ATTanz_1_CG11030 and ATTanz_1_CG11260 and ATTanz_1_1G15490 and ATTanz_1_1G42390 and ATTanz_1_1G59910 and ATTanz_1_1G70640 and ATTanz_1_2G14190 and ATTanz_1_2G29960 and ATTanz_1_3G30260 and ATTanz_1_4G14150 and ATTanz_1_5G66040 and AtCg00070 and AtCg00080 and AtCg00220 and AtCg00270 and AtCg00300 and AtCg00550 and AtCg00560 and AtCg00570 and AtCg00580 and AtCg00690 and AtCg00700

1326. photosystem II, EC 1.10.3.9
   2 H2O, water [chloroplast] + 4 H+, proton [chloroplast] + 4 Photon [chloroplast] + 2 Plastoquinone-9 [chloroplast] + 0.00847227 prot_G00024 [chloroplast] + 0.00585607 prot_G00137 [chloroplast] + 0.00852701 prot_G00232 [chloroplast] + 0.0043989 prot_G00284 [chloroplast] + 0.00411388 prot_G00503 [chloroplast] + 0.00354605 prot_G00579 [chloroplast] + 0.00334461 prot_G00816 [chloroplast] + 0.00747528 prot_G01199 [chloroplast] + 0.0106338 prot_G01365 [chloroplast] + 0.0033811 prot_G01568 [chloroplast] + 0.0118793 prot_G01575 [chloroplast] + 0.0167511 prot_G01767 [chloroplast] + 0.014829 prot_G01779 [chloroplast] + 0.0144323 prot_P56761 [chloroplast] + 0.00342562 prot_P56779 [chloroplast] + 0.00150243 prot_P56781 [chloroplast] + 0.0025454 prot_P56782 [chloroplast] + 0.00239724 prot_P56790 [chloroplast] + 0.00163125 prot_P60129 [chloroplast] + 0.00139477 prot_P61839 [chloroplast] + 0.00161446 prot_P62095 [chloroplast] + 0.00152104 prot_P62100 [chloroplast] + 0.00138054 prot_P62109 [chloroplast] + 0.00172321 prot_P62113 [chloroplast] => O2, oxygen [chloroplast] + 4 H+, proton [thylakoidLumen] + 2 Plastoquinol-9 [chloroplast]
   Genes: ATTanz_1_CG10110 and ATTanz_1_CG10430 and ATTanz_1_CG10940 and ATTanz_1_CG11350 and ATTanz_1_1G15490 and ATTanz_1_1G42390 and ATTanz_1_1G59910 and ATTanz_1_1G70640 and ATTanz_1_2G14190 and ATTanz_1_2G29960 and ATTanz_1_3G30260 and ATTanz_1_4G14150 and ATTanz_1_5G66040 and AtCg00070 and AtCg00080 and AtCg00220 and AtCg00270 and AtCg00300 and AtCg00550 and AtCg00560 and AtCg00570 and AtCg00580 and AtCg00690 and AtCg00700

1327. photosystem II, EC 1.10.3.9
   2 H2O, water [chloroplast] + 4 H+, proton [chloroplast] + 4 Photon [chloroplast] + 2 Plastoquinone-9 [chloroplast] + 0.00847227 prot_G00024 [chloroplast] + 0.00585607 prot_G00137 [chloroplast] + 0.00852701 prot_G00232 [chloroplast] + 0.0043989 prot_G00284 [chloroplast] + 0.00411388 prot_G00503 [chloroplast] + 0.00354605 prot_G00579 [chloroplast] + 0.00334461 prot_G00816 [chloroplast] + 0.00747528 prot_G01199 [chloroplast] + 0.0106338 prot_G01365 [chloroplast] + 0.0118793 prot_G01575 [chloroplast] + 0.0170967 prot_G01639 [chloroplast] + 0.0033811 prot_G01765 [chloroplast] + 0.014829 prot_G01779 [chloroplast] + 0.0144323 prot_P56761 [chloroplast] + 0.00342562 prot_P56779 [chloroplast] + 0.00150243 prot_P56781 [chloroplast] + 0.0025454 prot_P56782 [chloroplast] + 0.00239724 prot_P56790 [chloroplast] + 0.00163125 prot_P60129 [chloroplast] + 0.00139477 prot_P61839 [chloroplast] + 0.00161446 prot_P62095 [chloroplast] + 0.00152104 prot_P62100 [chloroplast] + 0.00138054 prot_P62109 [chloroplast] + 0.00172321 prot_P62113 [chloroplast] => O2, oxygen [chloroplast] + 4 H+, proton [thylakoidLumen] + 2 Plastoquinol-9 [chloroplast]
   Genes: ATTanz_1_CG10110 and ATTanz_1_CG10430 and ATTanz_1_CG10930 and ATTanz_1_CG11360 and ATTanz_1_1G15490 and ATTanz_1_1G42390 and ATTanz_1_1G59910 and ATTanz_1_1G70640 and ATTanz_1_2G14190 and ATTanz_1_2G29960 and ATTanz_1_3G30260 and ATTanz_1_4G14150 and ATTanz_1_5G66040 and AtCg00070 and AtCg00080 and AtCg00220 and AtCg00270 and AtCg00300 and AtCg00550 and AtCg00560 and AtCg00570 and AtCg00580 and AtCg00690 and AtCg00700

1328. photosystem II, EC 1.10.3.9
   2 H2O, water [chloroplast] + 4 H+, proton [chloroplast] + 4 Photon [chloroplast] + 2 Plastoquinone-9 [chloroplast] + 0.00847227 prot_G00024 [chloroplast] + 0.00585607 prot_G00137 [chloroplast] + 0.00852701 prot_G00232 [chloroplast] + 0.0043989 prot_G00284 [chloroplast] + 0.00411388 prot_G00503 [chloroplast] + 0.00354605 prot_G00579 [chloroplast] + 0.00334461 prot_G00816 [chloroplast] + 0.00747528 prot_G01199 [chloroplast] + 0.0106338 prot_G01365 [chloroplast] + 0.0266649 prot_G01619 [chloroplast] + 0.0033811 prot_G01636 [chloroplast] + 0.0170967 prot_G01673 [chloroplast] + 0.0118793 prot_G01726 [chloroplast] + 0.0144323 prot_P56761 [chloroplast] + 0.00342562 prot_P56779 [chloroplast] + 0.00150243 prot_P56781 [chloroplast] + 0.0025454 prot_P56782 [chloroplast] + 0.00239724 prot_P56790 [chloroplast] + 0.00163125 prot_P60129 [chloroplast] + 0.00139477 prot_P61839 [chloroplast] + 0.00161446 prot_P62095 [chloroplast] + 0.00152104 prot_P62100 [chloroplast] + 0.00138054 prot_P62109 [chloroplast] + 0.00172321 prot_P62113 [chloroplast] => O2, oxygen [chloroplast] + 4 H+, proton [thylakoidLumen] + 2 Plastoquinol-9 [chloroplast]
   Genes: ATTanz_1_CG10040 and ATTanz_1_CG10500 and ATTanz_1_CG11040 and ATTanz_1_CG11250 and ATTanz_1_1G15490 and ATTanz_1_1G42390 and ATTanz_1_1G59910 and ATTanz_1_1G70640 and ATTanz_1_2G14190 and ATTanz_1_2G29960 and ATTanz_1_3G30260 and ATTanz_1_4G14150 and ATTanz_1_5G66040 and AtCg00070 and AtCg00080 and AtCg00220 and AtCg00270 and AtCg00300 and AtCg00550 and AtCg00560 and AtCg00570 and AtCg00580 and AtCg00690 and AtCg00700

1329. photosystem II, EC 1.10.3.9
   2 H2O, water [chloroplast] + 4 H+, proton [chloroplast] + 4 Photon [chloroplast] + 2 Plastoquinone-9 [chloroplast] + 0.00847227 prot_G00024 [chloroplast] + 0.00585607 prot_G00137 [chloroplast] + 0.00852701 prot_G00232 [chloroplast] + 0.0043989 prot_G00284 [chloroplast] + 0.00411388 prot_G00503 [chloroplast] + 0.00354605 prot_G00579 [chloroplast] + 0.00334461 prot_G00816 [chloroplast] + 0.00747528 prot_G01199 [chloroplast] + 0.0106338 prot_G01365 [chloroplast] + 0.0170967 prot_G01601 [chloroplast] + 0.0266649 prot_G01619 [chloroplast] + 0.0033811 prot_G01664 [chloroplast] + 0.0118793 prot_G01726 [chloroplast] + 0.0144323 prot_P56761 [chloroplast] + 0.00342562 prot_P56779 [chloroplast] + 0.00150243 prot_P56781 [chloroplast] + 0.0025454 prot_P56782 [chloroplast] + 0.00239724 prot_P56790 [chloroplast] + 0.00163125 prot_P60129 [chloroplast] + 0.00139477 prot_P61839 [chloroplast] + 0.00161446 prot_P62095 [chloroplast] + 0.00152104 prot_P62100 [chloroplast] + 0.00138054 prot_P62109 [chloroplast] + 0.00172321 prot_P62113 [chloroplast] => O2, oxygen [chloroplast] + 4 H+, proton [thylakoidLumen] + 2 Plastoquinol-9 [chloroplast]
   Genes: ATTanz_1_CG10040 and ATTanz_1_CG10500 and ATTanz_1_CG11030 and ATTanz_1_CG11260 and ATTanz_1_1G15490 and ATTanz_1_1G42390 and ATTanz_1_1G59910 and ATTanz_1_1G70640 and ATTanz_1_2G14190 and ATTanz_1_2G29960 and ATTanz_1_3G30260 and ATTanz_1_4G14150 and ATTanz_1_5G66040 and AtCg00070 and AtCg00080 and AtCg00220 and AtCg00270 and AtCg00300 and AtCg00550 and AtCg00560 and AtCg00570 and AtCg00580 and AtCg00690 and AtCg00700

1330. photosystem II, EC 1.10.3.9
   2 H2O, water [chloroplast] + 4 H+, proton [chloroplast] + 4 Photon [chloroplast] + 2 Plastoquinone-9 [chloroplast] + 0.00847227 prot_G00024 [chloroplast] + 0.00585607 prot_G00137 [chloroplast] + 0.00852701 prot_G00232 [chloroplast] + 0.0043989 prot_G00284 [chloroplast] + 0.00411388 prot_G00503 [chloroplast] + 0.00354605 prot_G00579 [chloroplast] + 0.00334461 prot_G00816 [chloroplast] + 0.00747528 prot_G01199 [chloroplast] + 0.0106338 prot_G01365 [chloroplast] + 0.0033811 prot_G01568 [chloroplast] + 0.0266649 prot_G01619 [chloroplast] + 0.0118793 prot_G01726 [chloroplast] + 0.0167511 prot_G01767 [chloroplast] + 0.0144323 prot_P56761 [chloroplast] + 0.00342562 prot_P56779 [chloroplast] + 0.00150243 prot_P56781 [chloroplast] + 0.0025454 prot_P56782 [chloroplast] + 0.00239724 prot_P56790 [chloroplast] + 0.00163125 prot_P60129 [chloroplast] + 0.00139477 prot_P61839 [chloroplast] + 0.00161446 prot_P62095 [chloroplast] + 0.00152104 prot_P62100 [chloroplast] + 0.00138054 prot_P62109 [chloroplast] + 0.00172321 prot_P62113 [chloroplast] => O2, oxygen [chloroplast] + 4 H+, proton [thylakoidLumen] + 2 Plastoquinol-9 [chloroplast]
   Genes: ATTanz_1_CG10040 and ATTanz_1_CG10500 and ATTanz_1_CG10940 and ATTanz_1_CG11350 and ATTanz_1_1G15490 and ATTanz_1_1G42390 and ATTanz_1_1G59910 and ATTanz_1_1G70640 and ATTanz_1_2G14190 and ATTanz_1_2G29960 and ATTanz_1_3G30260 and ATTanz_1_4G14150 and ATTanz_1_5G66040 and AtCg00070 and AtCg00080 and AtCg00220 and AtCg00270 and AtCg00300 and AtCg00550 and AtCg00560 and AtCg00570 and AtCg00580 and AtCg00690 and AtCg00700

1331. photosystem II, EC 1.10.3.9
   2 H2O, water [chloroplast] + 4 H+, proton [chloroplast] + 4 Photon [chloroplast] + 2 Plastoquinone-9 [chloroplast] + 0.00847227 prot_G00024 [chloroplast] + 0.00585607 prot_G00137 [chloroplast] + 0.00852701 prot_G00232 [chloroplast] + 0.0043989 prot_G00284 [chloroplast] + 0.00411388 prot_G00503 [chloroplast] + 0.00354605 prot_G00579 [chloroplast] + 0.00334461 prot_G00816 [chloroplast] + 0.00747528 prot_G01199 [chloroplast] + 0.0106338 prot_G01365 [chloroplast] + 0.0266649 prot_G01619 [chloroplast] + 0.0170967 prot_G01639 [chloroplast] + 0.0118793 prot_G01726 [chloroplast] + 0.0033811 prot_G01765 [chloroplast] + 0.0144323 prot_P56761 [chloroplast] + 0.00342562 prot_P56779 [chloroplast] + 0.00150243 prot_P56781 [chloroplast] + 0.0025454 prot_P56782 [chloroplast] + 0.00239724 prot_P56790 [chloroplast] + 0.00163125 prot_P60129 [chloroplast] + 0.00139477 prot_P61839 [chloroplast] + 0.00161446 prot_P62095 [chloroplast] + 0.00152104 prot_P62100 [chloroplast] + 0.00138054 prot_P62109 [chloroplast] + 0.00172321 prot_P62113 [chloroplast] => O2, oxygen [chloroplast] + 4 H+, proton [thylakoidLumen] + 2 Plastoquinol-9 [chloroplast]
   Genes: ATTanz_1_CG10040 and ATTanz_1_CG10500 and ATTanz_1_CG10930 and ATTanz_1_CG11360 and ATTanz_1_1G15490 and ATTanz_1_1G42390 and ATTanz_1_1G59910 and ATTanz_1_1G70640 and ATTanz_1_2G14190 and ATTanz_1_2G29960 and ATTanz_1_3G30260 and ATTanz_1_4G14150 and ATTanz_1_5G66040 and AtCg00070 and AtCg00080 and AtCg00220 and AtCg00270 and AtCg00300 and AtCg00550 and AtCg00560 and AtCg00570 and AtCg00580 and AtCg00690 and AtCg00700

1332. photosystem II, EC 1.10.3.9
   2 H2O, water [chloroplast] + 4 H+, proton [chloroplast] + 4 Photon [chloroplast] + 2 Plastoquinone-9 [chloroplast] + 0.00847227 prot_G00024 [chloroplast] + 0.00585607 prot_G00137 [chloroplast] + 0.00852701 prot_G00232 [chloroplast] + 0.0043989 prot_G00284 [chloroplast] + 0.00411388 prot_G00503 [chloroplast] + 0.00354605 prot_G00579 [chloroplast] + 0.00334461 prot_G00816 [chloroplast] + 0.00747528 prot_G01199 [chloroplast] + 0.0106338 prot_G01365 [chloroplast] + 0.0033811 prot_G01568 [chloroplast] + 0.0106965 prot_G01588 [chloroplast] + 0.0170967 prot_G01639 [chloroplast] + 0.0266649 prot_G01696 [chloroplast] + 0.0144323 prot_P56761 [chloroplast] + 0.00342562 prot_P56779 [chloroplast] + 0.00150243 prot_P56781 [chloroplast] + 0.0025454 prot_P56782 [chloroplast] + 0.00239724 prot_P56790 [chloroplast] + 0.00163125 prot_P60129 [chloroplast] + 0.00139477 prot_P61839 [chloroplast] + 0.00161446 prot_P62095 [chloroplast] + 0.00152104 prot_P62100 [chloroplast] + 0.00138054 prot_P62109 [chloroplast] + 0.00172321 prot_P62113 [chloroplast] => O2, oxygen [chloroplast] + 4 H+, proton [thylakoidLumen] + 2 Plastoquinol-9 [chloroplast]
   Genes: ATTanz_1_CG10360 and ATTanz_1_CG10590 and ATTanz_1_CG10930 and ATTanz_1_CG10940 and ATTanz_1_1G15490 and ATTanz_1_1G42390 and ATTanz_1_1G59910 and ATTanz_1_1G70640 and ATTanz_1_2G14190 and ATTanz_1_2G29960 and ATTanz_1_3G30260 and ATTanz_1_4G14150 and ATTanz_1_5G66040 and AtCg00070 and AtCg00080 and AtCg00220 and AtCg00270 and AtCg00300 and AtCg00550 and AtCg00560 and AtCg00570 and AtCg00580 and AtCg00690 and AtCg00700

1333. photosystem II, EC 1.10.3.9
   2 H2O, water [chloroplast] + 4 H+, proton [chloroplast] + 4 Photon [chloroplast] + 2 Plastoquinone-9 [chloroplast] + 0.00847227 prot_G00024 [chloroplast] + 0.00585607 prot_G00137 [chloroplast] + 0.00852701 prot_G00232 [chloroplast] + 0.0043989 prot_G00284 [chloroplast] + 0.00411388 prot_G00503 [chloroplast] + 0.00354605 prot_G00579 [chloroplast] + 0.00334461 prot_G00816 [chloroplast] + 0.00747528 prot_G01199 [chloroplast] + 0.0106338 prot_G01365 [chloroplast] + 0.0033811 prot_G01568 [chloroplast] + 0.0118793 prot_G01589 [chloroplast] + 0.0170967 prot_G01717 [chloroplast] + 0.014829 prot_G01779 [chloroplast] + 0.0144323 prot_P56761 [chloroplast] + 0.00342562 prot_P56779 [chloroplast] + 0.00150243 prot_P56781 [chloroplast] + 0.0025454 prot_P56782 [chloroplast] + 0.00239724 prot_P56790 [chloroplast] + 0.00163125 prot_P60129 [chloroplast] + 0.00139477 prot_P61839 [chloroplast] + 0.00161446 prot_P62095 [chloroplast] + 0.00152104 prot_P62100 [chloroplast] + 0.00138054 prot_P62109 [chloroplast] + 0.00172321 prot_P62113 [chloroplast] => O2, oxygen [chloroplast] + 4 H+, proton [thylakoidLumen] + 2 Plastoquinol-9 [chloroplast]
   Genes: ATTanz_1_CG10300 and ATTanz_1_CG10430 and ATTanz_1_CG10940 and ATTanz_1_CG11150 and ATTanz_1_1G15490 and ATTanz_1_1G42390 and ATTanz_1_1G59910 and ATTanz_1_1G70640 and ATTanz_1_2G14190 and ATTanz_1_2G29960 and ATTanz_1_3G30260 and ATTanz_1_4G14150 and ATTanz_1_5G66040 and AtCg00070 and AtCg00080 and AtCg00220 and AtCg00270 and AtCg00300 and AtCg00550 and AtCg00560 and AtCg00570 and AtCg00580 and AtCg00690 and AtCg00700

1334. photosystem II, EC 1.10.3.9
   2 H2O, water [chloroplast] + 4 H+, proton [chloroplast] + 4 Photon [chloroplast] + 2 Plastoquinone-9 [chloroplast] + 0.00847227 prot_G00024 [chloroplast] + 0.00585607 prot_G00137 [chloroplast] + 0.00852701 prot_G00232 [chloroplast] + 0.0043989 prot_G00284 [chloroplast] + 0.00411388 prot_G00503 [chloroplast] + 0.00354605 prot_G00579 [chloroplast] + 0.00334461 prot_G00816 [chloroplast] + 0.00747528 prot_G01199 [chloroplast] + 0.0106338 prot_G01365 [chloroplast] + 0.0118793 prot_G01589 [chloroplast] + 0.0170967 prot_G01639 [chloroplast] + 0.0033811 prot_G01740 [chloroplast] + 0.014829 prot_G01779 [chloroplast] + 0.0144323 prot_P56761 [chloroplast] + 0.00342562 prot_P56779 [chloroplast] + 0.00150243 prot_P56781 [chloroplast] + 0.0025454 prot_P56782 [chloroplast] + 0.00239724 prot_P56790 [chloroplast] + 0.00163125 prot_P60129 [chloroplast] + 0.00139477 prot_P61839 [chloroplast] + 0.00161446 prot_P62095 [chloroplast] + 0.00152104 prot_P62100 [chloroplast] + 0.00138054 prot_P62109 [chloroplast] + 0.00172321 prot_P62113 [chloroplast] => O2, oxygen [chloroplast] + 4 H+, proton [thylakoidLumen] + 2 Plastoquinol-9 [chloroplast]
   Genes: ATTanz_1_CG10300 and ATTanz_1_CG10430 and ATTanz_1_CG10930 and ATTanz_1_CG11160 and ATTanz_1_1G15490 and ATTanz_1_1G42390 and ATTanz_1_1G59910 and ATTanz_1_1G70640 and ATTanz_1_2G14190 and ATTanz_1_2G29960 and ATTanz_1_3G30260 and ATTanz_1_4G14150 and ATTanz_1_5G66040 and AtCg00070 and AtCg00080 and AtCg00220 and AtCg00270 and AtCg00300 and AtCg00550 and AtCg00560 and AtCg00570 and AtCg00580 and AtCg00690 and AtCg00700

1335. photosystem II, EC 1.10.3.9
   2 H2O, water [chloroplast] + 4 H+, proton [chloroplast] + 4 Photon [chloroplast] + 2 Plastoquinone-9 [chloroplast] + 0.00847227 prot_G00024 [chloroplast] + 0.00585607 prot_G00137 [chloroplast] + 0.00852701 prot_G00232 [chloroplast] + 0.0043989 prot_G00284 [chloroplast] + 0.00411388 prot_G00503 [chloroplast] + 0.00354605 prot_G00579 [chloroplast] + 0.00334461 prot_G00816 [chloroplast] + 0.00721216 prot_G01079 [chloroplast] + 0.0106338 prot_G01365 [chloroplast] + 0.0106965 prot_G01588 [chloroplast] + 0.0266649 prot_G01696 [chloroplast] + 0.0033811 prot_G01722 [chloroplast] + 0.0167511 prot_G01767 [chloroplast] + 0.0144323 prot_P56761 [chloroplast] + 0.00342562 prot_P56779 [chloroplast] + 0.00150243 prot_P56781 [chloroplast] + 0.0025454 prot_P56782 [chloroplast] + 0.00239724 prot_P56790 [chloroplast] + 0.00163125 prot_P60129 [chloroplast] + 0.00139477 prot_P61839 [chloroplast] + 0.00161446 prot_P62095 [chloroplast] + 0.00152104 prot_P62100 [chloroplast] + 0.00138054 prot_P62109 [chloroplast] + 0.00172321 prot_P62113 [chloroplast] => O2, oxygen [chloroplast] + 4 H+, proton [thylakoidLumen] + 2 Plastoquinol-9 [chloroplast]
   Genes: ATTanz_1_CG10360 and ATTanz_1_CG10590 and ATTanz_1_CG11350 and ATTanz_1_CG11460 and ATTanz_1_1G15490 and ATTanz_1_1G42390 and ATTanz_1_1G59910 and ATTanz_1_1G70640 and ATTanz_1_2G14190 and ATTanz_1_2G29960 and ATTanz_1_3G30260 and ATTanz_1_4G28350 and ATTanz_1_5G66040 and AtCg00070 and AtCg00080 and AtCg00220 and AtCg00270 and AtCg00300 and AtCg00550 and AtCg00560 and AtCg00570 and AtCg00580 and AtCg00690 and AtCg00700

1336. photosystem II, EC 1.10.3.9
   2 H2O, water [chloroplast] + 4 H+, proton [chloroplast] + 4 Photon [chloroplast] + 2 Plastoquinone-9 [chloroplast] + 0.00847227 prot_G00024 [chloroplast] + 0.00585607 prot_G00137 [chloroplast] + 0.00852701 prot_G00232 [chloroplast] + 0.0043989 prot_G00284 [chloroplast] + 0.00411388 prot_G00503 [chloroplast] + 0.00354605 prot_G00579 [chloroplast] + 0.00334461 prot_G00816 [chloroplast] + 0.00747528 prot_G01199 [chloroplast] + 0.0106338 prot_G01365 [chloroplast] + 0.0162694 prot_G01576 [chloroplast] + 0.0118793 prot_G01589 [chloroplast] + 0.0033811 prot_G01765 [chloroplast] + 0.014829 prot_G01779 [chloroplast] + 0.0144323 prot_P56761 [chloroplast] + 0.00342562 prot_P56779 [chloroplast] + 0.00150243 prot_P56781 [chloroplast] + 0.0025454 prot_P56782 [chloroplast] + 0.00239724 prot_P56790 [chloroplast] + 0.00163125 prot_P60129 [chloroplast] + 0.00139477 prot_P61839 [chloroplast] + 0.00161446 prot_P62095 [chloroplast] + 0.00152104 prot_P62100 [chloroplast] + 0.00138054 prot_P62109 [chloroplast] + 0.00172321 prot_P62113 [chloroplast] => O2, oxygen [chloroplast] + 4 H+, proton [thylakoidLumen] + 2 Plastoquinol-9 [chloroplast]
   Genes: ATTanz_1_CG10300 and ATTanz_1_CG10430 and ATTanz_1_CG10730 and ATTanz_1_CG11360 and ATTanz_1_1G15490 and ATTanz_1_1G42390 and ATTanz_1_1G59910 and ATTanz_1_1G70640 and ATTanz_1_2G14190 and ATTanz_1_2G29960 and ATTanz_1_3G30260 and ATTanz_1_4G14150 and ATTanz_1_5G66040 and AtCg00070 and AtCg00080 and AtCg00220 and AtCg00270 and AtCg00300 and AtCg00550 and AtCg00560 and AtCg00570 and AtCg00580 and AtCg00690 and AtCg00700

1337. photosystem II, EC 1.10.3.9
   2 H2O, water [chloroplast] + 4 H+, proton [chloroplast] + 4 Photon [chloroplast] + 2 Plastoquinone-9 [chloroplast] + 0.00847227 prot_G00024 [chloroplast] + 0.00585607 prot_G00137 [chloroplast] + 0.00852701 prot_G00232 [chloroplast] + 0.0043989 prot_G00284 [chloroplast] + 0.00411388 prot_G00503 [chloroplast] + 0.00354605 prot_G00579 [chloroplast] + 0.00334461 prot_G00816 [chloroplast] + 0.00747528 prot_G01199 [chloroplast] + 0.0106338 prot_G01365 [chloroplast] + 0.0033811 prot_G01568 [chloroplast] + 0.0266649 prot_G01698 [chloroplast] + 0.0118793 prot_G01706 [chloroplast] + 0.0170967 prot_G01717 [chloroplast] + 0.0144323 prot_P56761 [chloroplast] + 0.00342562 prot_P56779 [chloroplast] + 0.00150243 prot_P56781 [chloroplast] + 0.0025454 prot_P56782 [chloroplast] + 0.00239724 prot_P56790 [chloroplast] + 0.00163125 prot_P60129 [chloroplast] + 0.00139477 prot_P61839 [chloroplast] + 0.00161446 prot_P62095 [chloroplast] + 0.00152104 prot_P62100 [chloroplast] + 0.00138054 prot_P62109 [chloroplast] + 0.00172321 prot_P62113 [chloroplast] => O2, oxygen [chloroplast] + 4 H+, proton [thylakoidLumen] + 2 Plastoquinol-9 [chloroplast]
   Genes: ATTanz_1_CG10190 and ATTanz_1_CG10540 and ATTanz_1_CG10940 and ATTanz_1_CG11150 and ATTanz_1_1G15490 and ATTanz_1_1G42390 and ATTanz_1_1G59910 and ATTanz_1_1G70640 and ATTanz_1_2G14190 and ATTanz_1_2G29960 and ATTanz_1_3G30260 and ATTanz_1_4G14150 and ATTanz_1_5G66040 and AtCg00070 and AtCg00080 and AtCg00220 and AtCg00270 and AtCg00300 and AtCg00550 and AtCg00560 and AtCg00570 and AtCg00580 and AtCg00690 and AtCg00700

1338. photosystem II, EC 1.10.3.9
   2 H2O, water [chloroplast] + 4 H+, proton [chloroplast] + 4 Photon [chloroplast] + 2 Plastoquinone-9 [chloroplast] + 0.00847227 prot_G00024 [chloroplast] + 0.00585607 prot_G00137 [chloroplast] + 0.00852701 prot_G00232 [chloroplast] + 0.0043989 prot_G00284 [chloroplast] + 0.00411388 prot_G00503 [chloroplast] + 0.00354605 prot_G00579 [chloroplast] + 0.00334461 prot_G00816 [chloroplast] + 0.00747528 prot_G01199 [chloroplast] + 0.0106338 prot_G01365 [chloroplast] + 0.0170967 prot_G01639 [chloroplast] + 0.0266649 prot_G01698 [chloroplast] + 0.0118793 prot_G01706 [chloroplast] + 0.0033811 prot_G01740 [chloroplast] + 0.0144323 prot_P56761 [chloroplast] + 0.00342562 prot_P56779 [chloroplast] + 0.00150243 prot_P56781 [chloroplast] + 0.0025454 prot_P56782 [chloroplast] + 0.00239724 prot_P56790 [chloroplast] + 0.00163125 prot_P60129 [chloroplast] + 0.00139477 prot_P61839 [chloroplast] + 0.00161446 prot_P62095 [chloroplast] + 0.00152104 prot_P62100 [chloroplast] + 0.00138054 prot_P62109 [chloroplast] + 0.00172321 prot_P62113 [chloroplast] => O2, oxygen [chloroplast] + 4 H+, proton [thylakoidLumen] + 2 Plastoquinol-9 [chloroplast]
   Genes: ATTanz_1_CG10190 and ATTanz_1_CG10540 and ATTanz_1_CG10930 and ATTanz_1_CG11160 and ATTanz_1_1G15490 and ATTanz_1_1G42390 and ATTanz_1_1G59910 and ATTanz_1_1G70640 and ATTanz_1_2G14190 and ATTanz_1_2G29960 and ATTanz_1_3G30260 and ATTanz_1_4G14150 and ATTanz_1_5G66040 and AtCg00070 and AtCg00080 and AtCg00220 and AtCg00270 and AtCg00300 and AtCg00550 and AtCg00560 and AtCg00570 and AtCg00580 and AtCg00690 and AtCg00700

1339. photosystem II, EC 1.10.3.9
   2 H2O, water [chloroplast] + 4 H+, proton [chloroplast] + 4 Photon [chloroplast] + 2 Plastoquinone-9 [chloroplast] + 0.00847227 prot_G00024 [chloroplast] + 0.00585607 prot_G00137 [chloroplast] + 0.00852701 prot_G00232 [chloroplast] + 0.0043989 prot_G00284 [chloroplast] + 0.00411388 prot_G00503 [chloroplast] + 0.00354605 prot_G00579 [chloroplast] + 0.00334461 prot_G00816 [chloroplast] + 0.00747528 prot_G01199 [chloroplast] + 0.0106338 prot_G01365 [chloroplast] + 0.0162694 prot_G01576 [chloroplast] + 0.0266649 prot_G01698 [chloroplast] + 0.0118793 prot_G01706 [chloroplast] + 0.0033811 prot_G01765 [chloroplast] + 0.0144323 prot_P56761 [chloroplast] + 0.00342562 prot_P56779 [chloroplast] + 0.00150243 prot_P56781 [chloroplast] + 0.0025454 prot_P56782 [chloroplast] + 0.00239724 prot_P56790 [chloroplast] + 0.00163125 prot_P60129 [chloroplast] + 0.00139477 prot_P61839 [chloroplast] + 0.00161446 prot_P62095 [chloroplast] + 0.00152104 prot_P62100 [chloroplast] + 0.00138054 prot_P62109 [chloroplast] + 0.00172321 prot_P62113 [chloroplast] => O2, oxygen [chloroplast] + 4 H+, proton [thylakoidLumen] + 2 Plastoquinol-9 [chloroplast]
   Genes: ATTanz_1_CG10190 and ATTanz_1_CG10540 and ATTanz_1_CG10730 and ATTanz_1_CG11360 and ATTanz_1_1G15490 and ATTanz_1_1G42390 and ATTanz_1_1G59910 and ATTanz_1_1G70640 and ATTanz_1_2G14190 and ATTanz_1_2G29960 and ATTanz_1_3G30260 and ATTanz_1_4G14150 and ATTanz_1_5G66040 and AtCg00070 and AtCg00080 and AtCg00220 and AtCg00270 and AtCg00300 and AtCg00550 and AtCg00560 and AtCg00570 and AtCg00580 and AtCg00690 and AtCg00700

1340. photosystem II, EC 1.10.3.9
   2 H2O, water [chloroplast] + 4 H+, proton [chloroplast] + 4 Photon [chloroplast] + 2 Plastoquinone-9 [chloroplast] + 0.00847227 prot_G00024 [chloroplast] + 0.00585607 prot_G00137 [chloroplast] + 0.00852701 prot_G00232 [chloroplast] + 0.0043989 prot_G00284 [chloroplast] + 0.00411388 prot_G00503 [chloroplast] + 0.00354605 prot_G00579 [chloroplast] + 0.00334461 prot_G00816 [chloroplast] + 0.00747528 prot_G01199 [chloroplast] + 0.0106338 prot_G01365 [chloroplast] + 0.0033811 prot_G01636 [chloroplast] + 0.0266649 prot_G01696 [chloroplast] + 0.0170967 prot_G01717 [chloroplast] + 0.0118793 prot_G01726 [chloroplast] + 0.0144323 prot_P56761 [chloroplast] + 0.00342562 prot_P56779 [chloroplast] + 0.00150243 prot_P56781 [chloroplast] + 0.0025454 prot_P56782 [chloroplast] + 0.00239724 prot_P56790 [chloroplast] + 0.00163125 prot_P60129 [chloroplast] + 0.00139477 prot_P61839 [chloroplast] + 0.00161446 prot_P62095 [chloroplast] + 0.00152104 prot_P62100 [chloroplast] + 0.00138054 prot_P62109 [chloroplast] + 0.00172321 prot_P62113 [chloroplast] => O2, oxygen [chloroplast] + 4 H+, proton [thylakoidLumen] + 2 Plastoquinol-9 [chloroplast]
   Genes: ATTanz_1_CG10040 and ATTanz_1_CG10590 and ATTanz_1_CG11040 and ATTanz_1_CG11150 and ATTanz_1_1G15490 and ATTanz_1_1G42390 and ATTanz_1_1G59910 and ATTanz_1_1G70640 and ATTanz_1_2G14190 and ATTanz_1_2G29960 and ATTanz_1_3G30260 and ATTanz_1_4G14150 and ATTanz_1_5G66040 and AtCg00070 and AtCg00080 and AtCg00220 and AtCg00270 and AtCg00300 and AtCg00550 and AtCg00560 and AtCg00570 and AtCg00580 and AtCg00690 and AtCg00700

1341. photosystem II, EC 1.10.3.9
   2 H2O, water [chloroplast] + 4 H+, proton [chloroplast] + 4 Photon [chloroplast] + 2 Plastoquinone-9 [chloroplast] + 0.00847227 prot_G00024 [chloroplast] + 0.00585607 prot_G00137 [chloroplast] + 0.00852701 prot_G00232 [chloroplast] + 0.0043989 prot_G00284 [chloroplast] + 0.00411388 prot_G00503 [chloroplast] + 0.00354605 prot_G00579 [chloroplast] + 0.00334461 prot_G00816 [chloroplast] + 0.00747528 prot_G01199 [chloroplast] + 0.0106338 prot_G01365 [chloroplast] + 0.0170967 prot_G01601 [chloroplast] + 0.0266649 prot_G01696 [chloroplast] + 0.0118793 prot_G01726 [chloroplast] + 0.0033811 prot_G01740 [chloroplast] + 0.0144323 prot_P56761 [chloroplast] + 0.00342562 prot_P56779 [chloroplast] + 0.00150243 prot_P56781 [chloroplast] + 0.0025454 prot_P56782 [chloroplast] + 0.00239724 prot_P56790 [chloroplast] + 0.00163125 prot_P60129 [chloroplast] + 0.00139477 prot_P61839 [chloroplast] + 0.00161446 prot_P62095 [chloroplast] + 0.00152104 prot_P62100 [chloroplast] + 0.00138054 prot_P62109 [chloroplast] + 0.00172321 prot_P62113 [chloroplast] => O2, oxygen [chloroplast] + 4 H+, proton [thylakoidLumen] + 2 Plastoquinol-9 [chloroplast]
   Genes: ATTanz_1_CG10040 and ATTanz_1_CG10590 and ATTanz_1_CG11030 and ATTanz_1_CG11160 and ATTanz_1_1G15490 and ATTanz_1_1G42390 and ATTanz_1_1G59910 and ATTanz_1_1G70640 and ATTanz_1_2G14190 and ATTanz_1_2G29960 and ATTanz_1_3G30260 and ATTanz_1_4G14150 and ATTanz_1_5G66040 and AtCg00070 and AtCg00080 and AtCg00220 and AtCg00270 and AtCg00300 and AtCg00550 and AtCg00560 and AtCg00570 and AtCg00580 and AtCg00690 and AtCg00700

1342. photosystem II, EC 1.10.3.9
   2 H2O, water [chloroplast] + 4 H+, proton [chloroplast] + 4 Photon [chloroplast] + 2 Plastoquinone-9 [chloroplast] + 0.00847227 prot_G00024 [chloroplast] + 0.00585607 prot_G00137 [chloroplast] + 0.00852701 prot_G00232 [chloroplast] + 0.0043989 prot_G00284 [chloroplast] + 0.00411388 prot_G00503 [chloroplast] + 0.00354605 prot_G00579 [chloroplast] + 0.00334461 prot_G00816 [chloroplast] + 0.00747528 prot_G01199 [chloroplast] + 0.0106338 prot_G01365 [chloroplast] + 0.0033811 prot_G01568 [chloroplast] + 0.0170967 prot_G01673 [chloroplast] + 0.0266649 prot_G01696 [chloroplast] + 0.0118793 prot_G01726 [chloroplast] + 0.0144323 prot_P56761 [chloroplast] + 0.00342562 prot_P56779 [chloroplast] + 0.00150243 prot_P56781 [chloroplast] + 0.0025454 prot_P56782 [chloroplast] + 0.00239724 prot_P56790 [chloroplast] + 0.00163125 prot_P60129 [chloroplast] + 0.00139477 prot_P61839 [chloroplast] + 0.00161446 prot_P62095 [chloroplast] + 0.00152104 prot_P62100 [chloroplast] + 0.00138054 prot_P62109 [chloroplast] + 0.00172321 prot_P62113 [chloroplast] => O2, oxygen [chloroplast] + 4 H+, proton [thylakoidLumen] + 2 Plastoquinol-9 [chloroplast]
   Genes: ATTanz_1_CG10040 and ATTanz_1_CG10590 and ATTanz_1_CG10940 and ATTanz_1_CG11250 and ATTanz_1_1G15490 and ATTanz_1_1G42390 and ATTanz_1_1G59910 and ATTanz_1_1G70640 and ATTanz_1_2G14190 and ATTanz_1_2G29960 and ATTanz_1_3G30260 and ATTanz_1_4G14150 and ATTanz_1_5G66040 and AtCg00070 and AtCg00080 and AtCg00220 and AtCg00270 and AtCg00300 and AtCg00550 and AtCg00560 and AtCg00570 and AtCg00580 and AtCg00690 and AtCg00700

1343. photosystem II, EC 1.10.3.9
   2 H2O, water [chloroplast] + 4 H+, proton [chloroplast] + 4 Photon [chloroplast] + 2 Plastoquinone-9 [chloroplast] + 0.00847227 prot_G00024 [chloroplast] + 0.00585607 prot_G00137 [chloroplast] + 0.00852701 prot_G00232 [chloroplast] + 0.0043989 prot_G00284 [chloroplast] + 0.00411388 prot_G00503 [chloroplast] + 0.00354605 prot_G00579 [chloroplast] + 0.00334461 prot_G00816 [chloroplast] + 0.00747528 prot_G01199 [chloroplast] + 0.0106338 prot_G01365 [chloroplast] + 0.0170967 prot_G01639 [chloroplast] + 0.0033811 prot_G01664 [chloroplast] + 0.0266649 prot_G01696 [chloroplast] + 0.0118793 prot_G01726 [chloroplast] + 0.0144323 prot_P56761 [chloroplast] + 0.00342562 prot_P56779 [chloroplast] + 0.00150243 prot_P56781 [chloroplast] + 0.0025454 prot_P56782 [chloroplast] + 0.00239724 prot_P56790 [chloroplast] + 0.00163125 prot_P60129 [chloroplast] + 0.00139477 prot_P61839 [chloroplast] + 0.00161446 prot_P62095 [chloroplast] + 0.00152104 prot_P62100 [chloroplast] + 0.00138054 prot_P62109 [chloroplast] + 0.00172321 prot_P62113 [chloroplast] => O2, oxygen [chloroplast] + 4 H+, proton [thylakoidLumen] + 2 Plastoquinol-9 [chloroplast]
   Genes: ATTanz_1_CG10040 and ATTanz_1_CG10590 and ATTanz_1_CG10930 and ATTanz_1_CG11260 and ATTanz_1_1G15490 and ATTanz_1_1G42390 and ATTanz_1_1G59910 and ATTanz_1_1G70640 and ATTanz_1_2G14190 and ATTanz_1_2G29960 and ATTanz_1_3G30260 and ATTanz_1_4G14150 and ATTanz_1_5G66040 and AtCg00070 and AtCg00080 and AtCg00220 and AtCg00270 and AtCg00300 and AtCg00550 and AtCg00560 and AtCg00570 and AtCg00580 and AtCg00690 and AtCg00700

1344. photosystem II, EC 1.10.3.9
   2 H2O, water [chloroplast] + 4 H+, proton [chloroplast] + 4 Photon [chloroplast] + 2 Plastoquinone-9 [chloroplast] + 0.00847227 prot_G00024 [chloroplast] + 0.00585607 prot_G00137 [chloroplast] + 0.00852701 prot_G00232 [chloroplast] + 0.0043989 prot_G00284 [chloroplast] + 0.00411388 prot_G00503 [chloroplast] + 0.00354605 prot_G00579 [chloroplast] + 0.00334461 prot_G00816 [chloroplast] + 0.00747528 prot_G01199 [chloroplast] + 0.0106338 prot_G01365 [chloroplast] + 0.0162694 prot_G01576 [chloroplast] + 0.0266649 prot_G01696 [chloroplast] + 0.0033811 prot_G01722 [chloroplast] + 0.0118793 prot_G01726 [chloroplast] + 0.0144323 prot_P56761 [chloroplast] + 0.00342562 prot_P56779 [chloroplast] + 0.00150243 prot_P56781 [chloroplast] + 0.0025454 prot_P56782 [chloroplast] + 0.00239724 prot_P56790 [chloroplast] + 0.00163125 prot_P60129 [chloroplast] + 0.00139477 prot_P61839 [chloroplast] + 0.00161446 prot_P62095 [chloroplast] + 0.00152104 prot_P62100 [chloroplast] + 0.00138054 prot_P62109 [chloroplast] + 0.00172321 prot_P62113 [chloroplast] => O2, oxygen [chloroplast] + 4 H+, proton [thylakoidLumen] + 2 Plastoquinol-9 [chloroplast]
   Genes: ATTanz_1_CG10040 and ATTanz_1_CG10590 and ATTanz_1_CG10730 and ATTanz_1_CG11460 and ATTanz_1_1G15490 and ATTanz_1_1G42390 and ATTanz_1_1G59910 and ATTanz_1_1G70640 and ATTanz_1_2G14190 and ATTanz_1_2G29960 and ATTanz_1_3G30260 and ATTanz_1_4G14150 and ATTanz_1_5G66040 and AtCg00070 and AtCg00080 and AtCg00220 and AtCg00270 and AtCg00300 and AtCg00550 and AtCg00560 and AtCg00570 and AtCg00580 and AtCg00690 and AtCg00700

1345. photosystem II, EC 1.10.3.9
   2 H2O, water [chloroplast] + 4 H+, proton [chloroplast] + 4 Photon [chloroplast] + 2 Plastoquinone-9 [chloroplast] + 0.00847227 prot_G00024 [chloroplast] + 0.00585607 prot_G00137 [chloroplast] + 0.00852701 prot_G00232 [chloroplast] + 0.0043989 prot_G00284 [chloroplast] + 0.00411388 prot_G00503 [chloroplast] + 0.00354605 prot_G00579 [chloroplast] + 0.00334461 prot_G00816 [chloroplast] + 0.00747528 prot_G01199 [chloroplast] + 0.0106338 prot_G01365 [chloroplast] + 0.0033811 prot_G01568 [chloroplast] + 0.0118793 prot_G01589 [chloroplast] + 0.0170967 prot_G01601 [chloroplast] + 0.0266649 prot_G01698 [chloroplast] + 0.0144323 prot_P56761 [chloroplast] + 0.00342562 prot_P56779 [chloroplast] + 0.00150243 prot_P56781 [chloroplast] + 0.0025454 prot_P56782 [chloroplast] + 0.00239724 prot_P56790 [chloroplast] + 0.00163125 prot_P60129 [chloroplast] + 0.00139477 prot_P61839 [chloroplast] + 0.00161446 prot_P62095 [chloroplast] + 0.00152104 prot_P62100 [chloroplast] + 0.00138054 prot_P62109 [chloroplast] + 0.00172321 prot_P62113 [chloroplast] => O2, oxygen [chloroplast] + 4 H+, proton [thylakoidLumen] + 2 Plastoquinol-9 [chloroplast]
   Genes: ATTanz_1_CG10300 and ATTanz_1_CG10540 and ATTanz_1_CG10940 and ATTanz_1_CG11030 and ATTanz_1_1G15490 and ATTanz_1_1G42390 and ATTanz_1_1G59910 and ATTanz_1_1G70640 and ATTanz_1_2G14190 and ATTanz_1_2G29960 and ATTanz_1_3G30260 and ATTanz_1_4G14150 and ATTanz_1_5G66040 and AtCg00070 and AtCg00080 and AtCg00220 and AtCg00270 and AtCg00300 and AtCg00550 and AtCg00560 and AtCg00570 and AtCg00580 and AtCg00690 and AtCg00700